One subsystem of Generated by homology with MetaCyc database (JunGeng/Microbiota-D3), a genome-scale metabolic model of Ruminococcus sp.: 3 reactions and 3 genes.

- carbamoyl phosphate + L-ornithine ⇌ L-citrulline + H+ + phosphate in the system. L-ornithine carbamoyltransferase;ornithine carbamoyltransferase, catabolic (EC 2.1.3.3), encoded by YP_007784552.1. Rhea 19516; KEGG R01398.
- ATP + L-aspartate + L-citrulline → AMP + L-arginino-succinate + diphosphate + H+ in the system. arginosuccinate synthetase;argininosuccinate synthase (EC 6.3.4.5), encoded by YP_007783804.1. Rhea 10932; KEGG R01954.
- L-arginino-succinate ⇌ L-arginine + fumarate in the system. argininosuccinate lyase;argininosuccinase (EC 4.3.2.1), encoded by YP_007783515.1. Rhea 24023; KEGG R01086.

Subsystem: urea cycle